One subsystem of GCA_023347275.1 (dienerlab/2026_strain_course), a genome-scale metabolic model of an organism or community that the file does not name: 10 reactions and 11 genes.

1. hydrogen-carbonate:L-glutamine amido-ligase (ADP-forming, carbamate-phosphorylating), EC 6.3.5.5
   H2O + 2 ATP + L-Glutamine + H2CO3 -> Phosphate + 2 H+ + 2 ADP + L-Glutamate + Carbamoylphosphate  (cytosol)
   Genes: CP094468_1_381 and CP094468_1_382

2. Acetyl-CoA:L-glutamate N-acetyltransferase, EC 2.3.1.1
   L-Glutamate + Acetyl-CoA -> H+ + CoA + N-Acetyl-L-glutamate  (cytosol)
   Genes: CP094468_1_130 or CP094468_1_132

3. ATP:N-acetyl-L-glutamate 5-phosphotransferase, EC 2.7.2.8
   ATP + N-Acetyl-L-glutamate <-> ADP + n-acetylglutamyl-phosphate  (cytosol)
   Genes: CP094468_1_133

4. N-acetyl-L-glutamate-5-semialdehyde:NADP+ 5-oxidoreductase (phosphrylating), EC 1.2.1.38
   Phosphate + NADP + 2-Acetamido-5-oxopentanoate <-> H+ + NADPH + n-acetylglutamyl-phosphate  (cytosol)
   Genes: CP094468_1_131

5. N2-Acetyl-L-ornithine:L-glutamate N-acetyltransferase, EC 2.3.1.35
   L-Glutamate + N-Acetylornithine -> N-Acetyl-L-glutamate + Ornithine  (cytosol)
   Genes: CP094468_1_132

6. Carbamoyl-phosphate:L-ornithine carbamoyltransferase, EC 2.1.3.3
   Carbamoylphosphate + Ornithine -> Phosphate + H+ + Citrulline  (cytosol)
   Genes: CP094468_1_135 or CP094468_1_403

7. L-Citrulline:L-aspartate ligase (AMP-forming), EC 6.3.4.5
   ATP + L-Aspartate + Citrulline -> PPi + 2 H+ + AMP + L-Argininosuccinate  (cytosol)
   Genes: CP094468_1_129 or CP094468_1_1585

8. 2-(Nomega-L-arginino)succinate arginine-lyase (fumarate-forming), EC 4.3.2.1
   L-Argininosuccinate <-> Fumarate + L-Arginine  (cytosol)
   Genes: CP094468_1_130

9. N2-Acetyl-L-ornithine:2-oxoglutarate aminotransferase, EC 2.6.1.11
   2-Oxoglutarate + N-Acetylornithine <-> L-Glutamate + 2-Acetamido-5-oxopentanoate  (cytosol)
   Genes: CP094468_1_134

10. rxn07456, EC 6.3.5.5
   2 ATP + NH3 + H2CO3 -> Phosphate + 2 H+ + 2 ADP + Carbamoylphosphate  (cytosol)
   Genes: CP094468_1_381 and CP094468_1_382

Genes: CP094468_1_130, CP094468_1_132, CP094468_1_381, CP094468_1_382, CP094468_1_135, CP094468_1_403, CP094468_1_129, CP094468_1_1585, CP094468_1_134, CP094468_1_133, CP094468_1_131

Subsystem: L-arginine biosynthesis II (acetyl cycle)